Cardiolipin Biosynthesis CL(8:0/15:0/19:0/25:0) (SMP0231751)

Organism: Homo sapiens
Category: Metabolite Pathway / Metabolic

Reactions among these elements
1. Dihydroxyacetone phosphate + NADH => Glycerol 3-phosphate + NAD; catalysed by Glycerol-3-phosphate dehydrogenase [NAD(+)], cytoplasmic (GPD1)
2. Octanoyl-CoA + Glycerol 3-phosphate => Coenzyme A + LysoPA(8:0/0:0); catalysed by Glycerol-3-phosphate acyltransferase (GPAM)
3. LysoPA(8:0/0:0) + Pentadecanoyl-CoA => Coenzyme A + PA(8:0/15:0); catalysed by 1-Acyl-sn-glycerol-3-phosphate acyltransferase epsilon

Proteins
Glycerol-3-phosphate dehydrogenase [NAD(+)], cytoplasmic (GPD1, P21695); 1-Acyl-sn-glycerol-3-phosphate acyltransferase epsilon (AGPAT5, Q9NUQ2); Phosphatidate cytidylyltransferase 2 (CDS2, O95674); CDP-diacylglycerol--glycerol-3-phosphate 3-phosphatidyltransferase, mitochondrial (PGS1, Q32NB8); Phosphatidylglycerophosphatase and protein-tyrosine phosphatase 1 (PTPMT1, Q8WUK0); Cardiolipin synthase (CRLS1, Q9UJA2); Glycerol-3-phosphate acyltransferase

Genes in the diagram
GPAM

Metabolites
Coenzyme A; Cytidine monophosphate; Cytidine triphosphate; Dihydroxyacetone phosphate; Glycerol 3-phosphate; Hydrogen Ion; LysoPA(8:0/0:0); NAD; NADH; Octanoyl-CoA; PA(8:0/15:0); Pentadecanoyl-CoA; PG(16:0/16:0); Phosphate; Pyrophosphate; Water

Description
Cardiolipin (CL) is an important component of the inner mitochondrial membrane where it constitutes about 20% of the total lipid composition. It is essential for the optimal function of numerous enzymes that are involved in mitochondrial energy metabolism (Wikipedia). Cardiolipin biosynthesis occurs mainly in the mitochondria, but there also exists an alternative synthesis route for CDP-diacylglycerol that takes place in the endoplasmic reticulum. This second route may supplement this pathway. All membrane-localized enzymes are coloured dark green in the image. First, dihydroxyacetone phosphate (or glycerone phosphate) from glycolysis is used by the cytosolic enzyme glycerol-3-phosphate dehydrogenase [NAD(+)] to synthesize sn-glycerol 3-phosphate. Second, the mitochondrial outer membrane enzyme glycerol-3-phosphate acyltransferase esterifies an acyl-group to the sn-1 position of sn-glycerol 3-phosphate to form 1-acyl-sn-glycerol 3-phosphate (lysophosphatidic acid or LPA). Third, the enzyme 1-acyl-sn-glycerol-3-phosphate acyltransferase converts LPA into phosphatidic acid (PA or 1,2-diacyl-sn-glycerol 3-phosphate) by esterifying an acyl-group to the sn-2 position of the glycerol backbone. PA is then transferred to the inner mitochondrial membrane to continue cardiolipin synthesis. Fourth, magnesium-dependent phosphatidate cytidylyltransferase catalyzes the conversion of PA into CDP-diacylglycerol. Fifth, CDP-diacylglycerol--glycerol-3-phosphate 3-phosphatidyltransferase synthesizes phosphatidylglycerophosphate (PGP). Sixth, phosphatidylglycerophosphatase and protein-tyrosine phosphatase dephosphorylates PGP to form phosphatidylglycerol (PG). Last, cardiolipin synthase catalyzes the synthesis of cardiolipin by transferring a phosphatidyl group from a second CDP-diacylglycerol to PG. It requires a divalent metal cation cofactor.

References
PMID 16678169, PMID 21173190, PMID 22409430, PMID 18238778, PMID 16460752, PMID 24549054, PMID 7772607, PMID 14702039, PMID 17974005